KBase model GCF_000008485.1: Oxidative Phosphorylation
Organism: Legionella pneumophila subsp. pneumophila str. Philadelphia 1
6 reactions and 15 genes.
The model file names no subsystems; reactions are grouped by the subsystem or pathway that their identifiers have in BiGG, VMH, KEGG or MetaCyc, so a group may be only a fragment of its pathway.

1. hydrogenase (ubiquinone-8: 2 protons) (rxn10118_c0), EC 1.18.99.1
   2 H+ [cytosol] + H2 [cytosol] + Ubiquinone-8 [cytosol] -> 2 H+ [extracellular space] + Ubiquinol-8 [cytosol]
   Genes: lpg0199 and lpg1202

2. succinate dehyrdogenase (rxn10126_c0)
   FADH2 + Ubiquinone-8 -> FAD + H+ + Ubiquinol-8  (cytosol)
   Genes: (lpg0531 and lpg0530) or lpg0528 or lpg0529

3. quinone reductase (rxn08976_c0), EC 1.6.5.2, 1.6.5.3
   NADH + H+ + 2-Demethylmenaquinone 8 -> NAD + 2-Demethylmenaquinol 8  (cytosol)
   Genes: lpg0671 or lpg0222

4. NAD(P) transhydrogenase (rxn10125_c0), EC 1.6.1.1
   NADH [cytosol] + NADP [cytosol] + 2 H+ [extracellular space] <-> NAD [cytosol] + NADPH [cytosol] + 2 H+ [cytosol]
   Genes: lpg0874 and lpg0876 and lpg0875

5. NADH dehydrogenase (menaquinone-8 & 0 protons) (rxn08971_c0), EC 1.6.5.3
   NADH + H+ + Menaquinone 8 -> NAD + Menaquinol 8  (cytosol)
   Genes: lpg0671 or lpg0222

6. cytochrome oxidase bd (menaquinol-8: 2 protons) (rxn10806_c0)
   0.5 O2 [cytosol] + 2 H+ [cytosol] + Menaquinol 8 [cytosol] -> H2O [cytosol] + 2 H+ [extracellular space] + Menaquinone 8 [cytosol]
   Genes: lpg2704 or (lpg0199 and lpg1202) or lpg2705 or (lpg0200 and lpg1203) or lpg0528